Cardiolipin Biosynthesis CL(16:1(9Z)/18:2(9Z,11Z)/18:2(9Z,11Z)/20:4(5Z,8Z,11Z,14Z)) (SMP0210206)

Organism: Homo sapiens
Category: Metabolite Pathway / Metabolic

Description:
Cardiolipin (CL) is an important component of the inner mitochondrial membrane where it constitutes about 20% of the total lipid composition. It is essential for the optimal function of numerous enzymes that are involved in mitochondrial energy metabolism (Wikipedia). Cardiolipin biosynthesis occurs mainly in the mitochondria, but there also exists an alternative synthesis route for CDP-diacylglycerol that takes place in the endoplasmic reticulum. This second route may supplement this pathway. All membrane-localized enzymes are coloured dark green in the image. First, dihydroxyacetone phosphate (or glycerone phosphate) from glycolysis is used by the cytosolic enzyme glycerol-3-phosphate dehydrogenase [NAD(+)] to synthesize sn-glycerol 3-phosphate. Second, the mitochondrial outer membrane enzyme glycerol-3-phosphate acyltransferase esterifies an acyl-group to the sn-1 position of sn-glycerol 3-phosphate to form 1-acyl-sn-glycerol 3-phosphate (lysophosphatidic acid or LPA). Third, the enzyme 1-acyl-sn-glycerol-3-phosphate acyltransferase converts LPA into phosphatidic acid (PA or 1,2-diacyl-sn-glycerol 3-phosphate) by esterifying an acyl-group to the sn-2 position of the glycerol backbone. PA is then transferred to the inner mitochondrial membrane to continue cardiolipin synthesis. Fourth, magnesium-dependent phosphatidate cytidylyltransferase catalyzes the conversion of PA into CDP-diacylglycerol. Fifth, CDP-diacylglycerol--glycerol-3-phosphate 3-phosphatidyltransferase synthesizes phosphatidylglycerophosphate (PGP). Sixth, phosphatidylglycerophosphatase and protein-tyrosine phosphatase dephosphorylates PGP to form phosphatidylglycerol (PG). Last, cardiolipin synthase catalyzes the synthesis of cardiolipin by transferring a phosphatidyl group from a second CDP-diacylglycerol to PG. It requires a divalent metal cation cofactor.

References:
PMID 16678169, PMID 21173190, PMID 22409430, PMID 18238778, PMID 24549054, PMID 7772607, PMID 14702039, PMID 17974005